gapfilled (petemeng/metagenomics-best-practices): Arginine and proline metabolism
Organism: an organism or community that the file does not name
24 reactions and 23 genes.
The model file names no subsystems; reactions are grouped by the subsystem or pathway that their identifiers have in BiGG, VMH, KEGG or MetaCyc, so a group may be only a fragment of its pathway.

1. Acetylornithine deacetylase, EC 3.5.1.14, 3.5.1.16
   N2-Acetyl-L-ornithine + H2O => Acetate + Ornithine  (cytosol)
   Genes: SGB_016__k141_25469_40

2. Ornithine carbamoyltransferase, EC 2.1.3.3
   Carbamoyl phosphate + Ornithine <=> L-Citrulline + H+ + Phosphate  (cytosol)
   Genes: SGB_016__k141_10582_11

3. Argininosuccinate synthase, EC 6.3.4.5
   L-Aspartate + ATP + L-Citrulline => AMP + N(omega)-(L-Arginino)succinate + H+ + Diphosphate  (cytosol)
   Genes: SGB_016__k141_13267_8

4. Argininosuccinate lyase, EC 4.3.2.1
   N(omega)-(L-Arginino)succinate <=> L-Arginine + Fumarate  (cytosol)
   Genes: SGB_016__k141_13267_9

5. Arginine decarboxylase, EC 4.1.1.19
   L-Arginine + H+ => Agmatine + CO2  (cytosol)
   Genes: SGB_016__k141_27877_56 or SGB_016__k141_53805_27

6. Agmatinase, EC 3.5.3.11
   Agmatine + H2O => Putrescine + Urea  (cytosol)
   Genes: SGB_016__k141_3460_102

7. Spermidine synthase, EC 2.5.1.16
   S-Adenosylmethioninamine + Putrescine => 5-Methylthioadenosine + H+ + Spermidine  (cytosol)
   Genes: SGB_016__k141_21198_25 or SGB_016__k141_3460_103

8. 5  methylthioadenosine phosphorylase, EC 2.4.2.28
   5-Methylthioadenosine + Phosphate => 5-Methylthio-5-deoxy-D-ribose 1-phosphate + Adenine  (cytosol)
   Genes: SGB_016__k141_3460_56 or SGB_016__k141_4872_2

9. 5-methylthioribose-1-phosphate isomerase, EC 5.3.1.23
   5-Methylthio-5-deoxy-D-ribose 1-phosphate <=> 5-Methylthio-5-deoxy-D-ribulose 1-phosphate  (cytosol)
   Genes: SGB_016__k141_3460_57

10. Ornithine Decarboxylase, EC 4.1.1.17
   H+ + Ornithine => CO2 + Putrescine  (cytosol)
   Genes: SGB_016__k141_27877_56

11. Ornithine transaminase, EC 2.6.1.13
   2-Oxoglutarate + Ornithine <=> L-Glutamate 5-semialdehyde + L-Glutamate  (cytosol)
   Genes: SGB_016__k141_4872_56

12. L-glutamate 5-semialdehyde dehydratase (spontaneous)
   L-Glutamate 5-semialdehyde => 1-Pyrroline-5-carboxylate + H2O + H+  (cytosol)
   Genes: none (spontaneous)

13. Pyrroline-5-carboxylate reductase, EC 1.5.1.2
   1-Pyrroline-5-carboxylate + 2 H+ + NADPH => NADP+ + L-Proline  (cytosol)
   Genes: SGB_016__k141_3460_78

14. Pyrroline-5-carboxylate reductase(nadh), EC 1.5.1.2, 1.5.99.8
   1-Pyrroline-5-carboxylate + 2 H+ + NADH => NAD+ + L-Proline  (cytosol)
   Genes: SGB_016__k141_3460_78

15. N-acetylglutamate synthase, EC 2.3.1.1
   Acetyl-CoA + L-Glutamate => N-Acetyl-L-glutamate + CoA + H+  (cytosol)
   Genes: SGB_016__k141_9063_62

16. Acetylglutamate kinase, EC 2.7.2.8
   N-Acetyl-L-glutamate + ATP => N-Acetyl-L-glutamyl 5-phosphate + ADP  (cytosol)
   Genes: SGB_016__k141_53060_44

17. N-acetyl-g-glutamyl-phosphate reductase, EC 1.2.1.38
   N-Acetyl-L-glutamate 5-semialdehyde + NADP+ + Phosphate <=> N-Acetyl-L-glutamyl 5-phosphate + H+ + NADPH  (cytosol)
   Genes: SGB_016__k141_53060_43

18. Acetylornithine transaminase, EC 2.6.1.11
   N2-Acetyl-L-ornithine + 2-Oxoglutarate <=> N-Acetyl-L-glutamate 5-semialdehyde + L-Glutamate  (cytosol)
   Genes: SGB_016__k141_4872_56

19. Glutamate 5-kinase, EC 2.7.2.11
   ATP + L-Glutamate => ADP + L-Glutamate 5-phosphate  (cytosol)
   Genes: SGB_016__k141_42489_63

20. Glutamate-5-semialdehyde dehydrogenase, EC 1.2.1.41
   L-Glutamate 5-phosphate + H+ + NADPH => L-Glutamate 5-semialdehyde + NADP+ + Phosphate  (cytosol)
   Genes: SGB_016__k141_42489_62

21. Adenosylmethionine decarboxylase, EC 4.1.1.50
   S-Adenosyl-L-methionine + H+ => S-Adenosylmethioninamine + CO2  (cytosol)
   Genes: SGB_016__k141_27877_1

22. Carbamoyl-phosphate synthase (glutamine-hydrolysing), EC 6.3.5.5
   2 ATP + L-Glutamine + H2O + Bicarbonate => 2 ADP + Carbamoyl phosphate + L-Glutamate + 2 H+ + Phosphate  (cytosol)
   Genes: SGB_016__k141_10582_10 or SGB_016__k141_10582_9 or SGB_016__k141_3460_46 or (SGB_016__k141_10582_9 and SGB_016__k141_3460_46)

23. L hydroxyproline reductase  NADP, EC 1.5.1.12, 1.5.1.2
   L 1 Pyrroline 3 hydroxy 5 carboxylate + 2 H+ + NADPH <=> Trans 4 Hydroxy L proline + NADP+  (cytosol)
   Genes: SGB_016__k141_3460_78

24. Trans-4-Hydroxy-L-proline:NAD+ 5-oxidoreductase Arginine and proline metabolism EC:1.5.1.2, EC 1.5.1.12
   Trans 4 Hydroxy L proline + NAD+ <=> L 1 Pyrroline 3 hydroxy 5 carboxylate + 2 H+ + NADH  (cytosol)
   Genes: SGB_016__k141_3460_78

Genes: SGB_016__k141_53060_44, SGB_016__k141_9063_62, SGB_016__k141_25469_40, SGB_016__k141_4872_56, SGB_016__k141_27877_1, SGB_016__k141_3460_102, SGB_016__k141_53060_43, SGB_016__k141_27877_56, SGB_016__k141_53805_27, SGB_016__k141_13267_9, SGB_016__k141_13267_8, SGB_016__k141_10582_10, SGB_016__k141_10582_9, SGB_016__k141_3460_46, SGB_016__k141_42489_62, SGB_016__k141_42489_63, SGB_016__k141_3460_78, SGB_016__k141_3460_56, SGB_016__k141_4872_2, SGB_016__k141_3460_57, SGB_016__k141_10582_11, SGB_016__k141_21198_25, SGB_016__k141_3460_103